KBase model GCF_000764535.1: Glutathione metabolism
Organism: Sphingomonas taxi
5 reactions and 10 genes.
The model file names no subsystems; reactions are grouped by the subsystem or pathway that their identifiers have in BiGG, VMH, KEGG or MetaCyc, so a group may be only a fragment of its pathway.

- ATP + Glycine + gamma-Glutamylcysteine -> ADP + Phosphate + GSH + H+ in the cytosol. gamma-L-Glutamyl-L-cysteine:glycine ligase (ADP-forming) (EC 6.3.2.3), encoded by MC45_RS10220.
- H2O + GSH <-> L-Glutamate + Cys-Gly in the cytosol. glutathione gamma-glutamylaminopeptidase (EC 2.3.2.2, 3.4.19.13), encoded by MC45_RS07685.
- ATP + L-Glutamate + L-Cysteine -> ADP + Phosphate + H+ + gamma-Glutamylcysteine in the cytosol. L-Glutamate:L-cysteine gamma-ligase (ADP-forming) (EC 6.3.2.2), encoded by MC45_RS03280.
- H2O + Cys-Gly <-> Glycine + L-Cysteine in the cytosol. L-cysteinylglycine dipeptidase (EC 3.4.11.1, 3.4.11.2, 3.4.11.23), encoded by (MC45_RS18195 and MC45_RS06155) or MC45_RS02970 or MC45_RS14870 or MC45_RS15515 or MC45_RS04835 or MC45_RS15515.
- NADP + 2 GSH <-> NADPH + H+ + Oxidized glutathione in the cytosol. glutathione:NADP+ oxidoreductase (EC 1.6.4.2, 1.8.1.7), encoded by MC45_RS11210.